MGYG000311580.gff (ParkinsonLab/ChickenGIT_modeling): formaldehyde assimilation I (serine pathway)
Organism: an organism or community that the file does not name
5 reactions and 3 genes.

reaction | equation | compartment | EC | gene rule | PMID
rxn01011_c0: D-Glycerate:NAD+ 2-oxidoreductase | NAD + Glycerate <=> H+ + NADH + Hydroxypyruvate | cytosol | 1.1.1.81 | MGYG000311580_4_84308_85249 | -
rxn01013_c0: D-Glycerate:NADP+ 2-oxidoreductase | NADP + Glycerate <=> H+ + NADPH + Hydroxypyruvate | cytosol | 1.1.1.81 | MGYG000311580_4_84308_85249 | -
rxn01106_c0: 2-Phospho-D-glycerate 2,3-phosphomutase | 2-Phospho-D-glycerate <=> 3-Phosphoglycerate | cytosol | 5.4.2.12 | MGYG000311580_3_36930_35377 | -
rxn00692_c0: 5,10-Methylenetetrahydrofolate:glycine hydroxymethyltransferase | H2O + Glycine + 5-10-Methylenetetrahydrofolate <=> L-Serine + Tetrahydrofolate | cytosol | 2.1.2.1 | MGYG000311580_21_22959_24200 | -
rxn15964_c0: 5,10-methylenetetrahydromethanopterin:glycine hydroxymethyltransferase | L-Serine + H4MPT => H2O + Glycine + 5,10-Methylenetetrahydromethanopterin | cytosol | 2.1.2.1 | MGYG000311580_21_22959_24200 | - Closed in the default model.